Lcrispatus_draftGEM_v4 (V-Varga/Vaginomics__GEMs_MCMM): genome-scale metabolic model of an organism or community that the file does not name
File Lcrispatus_draftGEM_v4.xml in the GitHub repository V-Varga/Vaginomics__GEMs_MCMM.

The model has 1019 reactions, 1010 metabolites and 691 genes. Metabolites by compartment: system 1010.

Subsystems (reactions, genes):
- Exchange and demand reactions: 265, 0
- Reactions with no subsystem: 113, 131
- Purine metabolism: 48, 58
- Pyrimidine metabolism: 42, 56
- Amino sugar and nucleotide sugar metabolism: 28, 51
- Glycolysis / Gluconeogenesis: 27, 56
- Galactose metabolism: 25, 32
- Aminoacyl-tRNA biosynthesis: 24, 50
- Pyruvate metabolism: 23, 41
- Pentose phosphate pathway: 23, 38
- Starch and sucrose metabolism: 22, 72
- Glycine, serine and threonine metabolism: 18, 31
- Methane metabolism: 17, 32
- Teichoic acid biosynthesis: 17, 23
- Cysteine and methionine metabolism: 16, 28
- Peptidoglycan biosynthesis: 16, 24
- Riboflavin metabolism: 15, 29
- Nicotinate and nicotinamide metabolism: 15, 16
- Lysine biosynthesis: 15, 30
- Terpenoid backbone biosynthesis: 14, 20
- Alanine, aspartate and glutamate metabolism: 14, 31
- Glycerolipid metabolism: 14, 30
- Folate biosynthesis: 14, 7
- Fructose and mannose metabolism: 14, 25
- Glycerophospholipid metabolism: 13, 25
- One carbon pool by folate: 13, 13
- Carbon fixation pathways in prokaryotes: 12, 23
- Butanoate metabolism: 12, 10
- Glyoxylate and dicarboxylate metabolism: 12, 13
- Carbon fixation in photosynthetic organisms: 12, 22
- Thiamine metabolism: 11, 16
- Betalain biosynthesis: 11, 0
- Benzoate degradation: 10, 11
- O-Antigen nucleotide sugar biosynthesis: 10, 19
- Pantothenate and CoA biosynthesis: 9, 10
- D-Amino acid metabolism: 9, 19
- Fatty acid biosynthesis: 9, 6
- Drug metabolism - other enzymes: 9, 16
- Fatty acid degradation: 8, 3
- Glutathione metabolism: 8, 8
- Indole alkaloid biosynthesis: 8, 0
- Metabolism of xenobiotics by cytochrome P450: 8, 0
- Phenazine biosynthesis: 8, 0
- Fatty acid elongation: 7, 3
- Selenocompound metabolism: 7, 9
- Chloroalkane and chloroalkene degradation: 7, 2
- Isoquinoline alkaloid biosynthesis: 7, 0
- Vitamin B6 metabolism: 6, 5
- Monobactam biosynthesis: 6, 12
- Cyanoamino acid metabolism: 6, 6
- Tyrosine metabolism: 6, 4
- Propanoate metabolism: 6, 20
- Streptomycin biosynthesis: 6, 12
- Limonene degradation: 6, 1
- Arginine biosynthesis: 4, 15
- Biosynthesis of various plant secondary metabolites: 4, 2
- Phenylalanine metabolism: 4, 4
- Lysine degradation: 4, 5
- Tryptophan metabolism: 4, 3
- Valine, leucine and isoleucine degradation: 4, 5
- Pentose and glucuronate interconversions: 4, 6
- Citrate cycle (TCA cycle): 4, 6
- Polyketide sugar unit biosynthesis: 4, 8
- Primary bile acid biosynthesis: 4, 3
- Ubiquinone and other terpenoid-quinone biosynthesis: 4, 7
- alpha-Linolenic acid metabolism: 4, 1
- Nitrogen metabolism: 3, 11
- Ascorbate and aldarate metabolism: 3, 0
- Chlorocyclohexane and chlorobenzene degradation: 3, 0
- Dioxin degradation: 2, 3
- Xylene degradation: 2, 3
- Taurine and hypotaurine metabolism: 2, 8
- Arginine and proline metabolism: 2, 3
- Inositol phosphate metabolism: 2, 5
- Aminobenzoate degradation: 2, 1
- Acarbose and validamycin biosynthesis: 2, 4
- Sphingolipid metabolism: 2, 6
- Caprolactam degradation: 2, 1
- Porphyrin metabolism: 2, 2
- Biosynthesis of type II polyketide products: 2, 4
- Biosynthesis of vancomycin group antibiotics: 2, 4
- Naphthalene degradation: 2, 2
- Biotin metabolism: 2, 5
- Degradation of flavonoids: 2, 2
- Retinol metabolism: 2, 0
- Drug metabolism - cytochrome P450: 2, 0
- Steroid degradation: 2, 1
- Biosynthesis of various other secondary metabolites: 2, 0
- Geraniol degradation: 2, 1
- Sulfur metabolism: 1, 2
- Zeatin biosynthesis: 1, 2
- Biosynthesis of unsaturated fatty acids: 1, 1
- Glycosphingolipid biosynthesis - globo and isoglobo series: 1, 3
- Penicillin and cephalosporin biosynthesis: 1, 1
- Histidine metabolism: 1, 4
- Glycosaminoglycan degradation: 1, 2
- Prodigiosin biosynthesis: 1, 5
- Biosynthesis of various antibiotics: 1, 1
- Arabinogalactan biosynthesis - Mycobacterium: 1, 2
- Valine, leucine and isoleucine biosynthesis: 1, 0
- Tropane, piperidine and pyridine alkaloid biosynthesis: 1, 0
- Monoterpenoid biosynthesis: 1, 0
- Nitrotoluene degradation: 1, 0
- Atrazine degradation: 1, 0
- C5-Branched dibasic acid metabolism: 1, 1
- Neomycin, kanamycin and gentamicin biosynthesis: 1, 2
- beta-Alanine metabolism: 1, 1
- Ethylbenzene degradation: 1, 1
- Phosphonate and phosphinate metabolism: 1, 1

Biomass reaction BIOMASS_ps: => 34 H2O + 118 ATP + 61 NAD + 4 NADH + 8 NADPH + 81 NADP + 4 Oxygen + 3 ADP + 11 Orthophosphate + 15 CoA + 2 Diphosphate + 8 Ammonia + 7 S Adenosyl L methionine + AMP + 9 Pyruvate + 12 Acetyl_CoA + 9 L_Glutamate + 2 2_Oxoglutarate + Reduced_acceptor + D_Glucose + Acetate + Oxaloacetate + Glycine + 2 L_Alanine + 12 GTP + 3 L_Lysine + 9 L_Aspartate + 3 Glutathione + CMP + 4 Formate + FMN + 3 L_Arginine + 9 CTP + 9 L_Glutamine + 3 L_Serine + 2 L_Methionine + 7 UTP + L_Tryptophan + L_Phenylalanine + 14 H + L_Tyrosine + Malonyl_CoA + 2 Acetaldehyde + 2 D Fructose 6 phosphate + Sucrose + 2 D Glucose 6 phosphate + 4 sn Glycerol 3 phosphate + 2 D_Fructose + 5 L_Cysteine + 2 Propanoyl_CoA + 8 Tetrahydrofolate + D Glucose 1 phosphate + UMP + Glycerol + D Ribose 5 phosphate + D Glyceraldehyde 3 phosphate + D_Ribose + L_Leucine + D_Galactose + 4 IMP + dATP + L_Histidine + Butanoyl_CoA + 2 5 10 Methylenetetrahydrofolate + GMP + L_Proline + Palmitoyl_CoA + 2 L_Homocysteine + 2 Propanoate + Carbamoyl_phosphate + L_Valine + Cellobiose + 2 S Lactate + 2 L_Threonine + 2 3 Phospho D glycerate + Thymidine + D_Glutamate + 4 beta D Glucose + Acyl carrier protein + 3 Succinate_semialdehyde + dCMP + Pyridoxal + Riboflavin + 2 R Lactate + 3 D Gluconic acid + 4 D_Glycerate + 4 L_Homoserine + alpha D Glucose + CDP_diacylglycerol + 2 Tetrahydrobiopterin + dGTP + 4 HCO3 + 2 Uridine + 3 Pyridoxine + D_Glucosamine + Deoxyguanosine + S Dihydroorotate + 2 Thioredoxin + Thioredoxin_disulfide + 3 Phosphatidylglycerol + 3 6 Phospho D gluconate + S 3 Hydroxy 3 methylglutaryl CoA + dAMP + dGMP + dTMP + dUMP + Thiamine + L_Isoleucine + 3 Dihydrofolate + 2 Phosphatidate + 3 R Mevalonate + 4 L Aspartate 4 semialdehyde + Nicotinamide D ribonucleotide + dUTP + Ethanol + 2 Cytidine + Deoxyuridine + Pyridoxamine + Deoxyadenosine + 1 2 Diacyl sn glycerol + D Mannitol 1 phosphate + Xanthosine 5 phosphate + 2 Deoxy D ribose 5 phosphate + meso 2 6 Diaminoheptanedioate + UDP N acetylmuramoyl L alanyl D glutamate + tRNA Tyr + Pantetheine + Deamino NAD + Pantothenate + 4 Dephospho_CoA + Dihydropteroate + alpha D Galactose + D Alanyl D alanine + Reduced_riboflavin + 5 UDP N acetylmuramate + D Fructose 1 phosphate + 3 D Tagatose 6 phosphate + O Phospho L homoserine + R 5 Phosphomevalonate + Pantetheine 4 phosphate + R 5 Diphosphomevalonate + 3 beta D Glucose 6 phosphate + Nicotinate D ribonucleotide + UDP N acetylmuramoyl L alanine + 4 Amino 5 hydroxymethyl 2 methylpyrimidine + 2 FADH2 + 2 Butanal + 2 Hydrogen_selenide + Carbamate + tRNA Ala + tRNA Arg + tRNA Asp + tRNA Cys + tRNA Gln + tRNA Glu + tRNA His + tRNA Ile + tRNA Leu + tRNA Lys + tRNA Met + tRNA Phe + tRNA Pro + tRNA Ser + tRNA Thr + tRNA Trp + tRNA Val + Chitobiose + 3 Reduced_FMN + tRNA_guanine + 3 tRNA_precursor + Glutaminyl_tRNA + beta D Fructose + 2 Protein_glutamine + Phosphatidylserine + Protein L cysteine + L Cysteine S conjugate + 2 Naphthyl methanol + 2 Reduced NADPH hemoprotein reductase + 5_Oxopentanoate + 2 dTDP L rhamnose + L Asparaginyl tRNA Asn + D 4 Phosphopantothenate + 2 Apo acyl carrier protein + 4 2 3 4 5 Tetrahydrodipicolinate + N R Pantothenoyl L cysteine + 4 Protein N pi phospho L histidine + R 4 Phosphopantothenoyl L cysteine + 2 5 Amino 6 5 phospho D ribitylamino uracil + 2 5 Methyltetrahydropteroyltri L glutamate + N Acetyl alpha D glucosamine 1 phosphate + 4 Amino 2 methyl 5 phosphooxymethyl pyrimidine + 2 3R 3 Hydroxybutanoyl acyl carrier protein + 2 3R 3 Hydroxydecanoyl acyl carrier protein + 2 3R 3 Hydroxyoctanoyl acyl carrier protein + 2 3R 3 Hydroxypalmitoyl acyl carrier protein + 6 Thioinosine 5 monophosphate + 2 3R 3 Hydroxytetradecanoyl acyl carrier protein + Dihydroflavodoxin + Protein_glycine + L_Selenomethionine + beta D Fructose 6 phosphate + 3 4 Dihydroxyphenylethyleneglycol + Selenohomocysteine + 2 3R 3 Hydroxyhexanoyl acyl carrier protein + 2 3R 3 Hydroxydodecanoyl acyl carrier protein + 3_Mercaptolactate + UDP N acetylmuramoyl L alanyl gamma D glutamyl L lysine + Undecaprenyl diphospho N acetylmuramoyl N acetylglucosamine L alanyl gamma D glutamyl L lysyl D alanyl D alanine + 2 Hydroxybutanoic acid + Diglucosyldiacylglycerol + O Phospho 4 hydroxy L threonine + 2 scyllo_Inositol + alpha D Glucosamine 1 phosphate + alpha_Kojibiosyldiacylglycerol + trans 3 Chloro 2 propene 1 ol + cis 3 Chloro 2 propene 1 ol + 2 Liquiritigenin + 5_Fluorodeoxyuridine + 1_Hydroxymethylnaphthalene + 2 2 Dehydro L idonate + Enzyme cysteine + Enzyme S sulfanylcysteine + Adenylyl sulfur carrier protein + 6 Thioxanthine 5 monophosphate + 5_Fluorouridine + tRNA Sec + 2 Methylselenic_acid + tRNA with a 3 cytidine + tRNA with a 3 CC end + Coenzyme F420 1 + Coenzyme F420 0 + tRNA Ile2 cytidine34 + 2 5 Triphosphoribosyl 3 dephospho CoA + 2 3 Ketoglutaryl acp methyl ester + 2 3 Ketopimeloyl acp methyl ester + Succinyl_CoA + 2 Reduced_ferredoxin + 3 Glycolate + 3 D_Xylose + Reduced_rubredoxin + trans_Cinnamate + 2 S Lactaldehyde + Dihydrolipoamide + 2 Diacetyl + O Phospho L serine + 2 3_Hydroxypropanoate + R 3 Hydroxybutanoate + Lauroyl_CoA + Octanoyl_CoA + Tetradecanoyl_CoA + Dihydrolipoylprotein + R R Butane 2 3 diol + S S Butane 2 3 diol + Hexanoyl_CoA + Decanoyl_CoA + 4 L_Allothreonine + Phenylpropanoate + 2 2 Phytyl 1 4 naphthoquinone + Enzyme N6 dihydrolipoyl lysine + 7 Methyl 3 oxo 6 octenoyl CoA + 5 Methyl 3 oxo 4 hexenoyl CoA + Methylphosphonate + meso 2 3 Butanediol